AAA278I18Balanced (celawson87/reverseEcology): Threonine and Homoserine Biosynthesis|Methionine Biosynthesis
Organism: an organism or community that the file does not name
3 reactions and 2 genes.

1. L-Homoserine:NADP+ oxidoreductase, EC 1.1.1.3
   NADP + L-Homoserine <-> H+ + NADPH + L-Aspartate4-semialdehyde  (cytoplasm)
   Genes: kb|g.236175.CDS.209

2. L-Homoserine:NAD+ oxidoreductase, EC 1.1.1.3
   NAD + L-Homoserine <-> H+ + NADH + L-Aspartate4-semialdehyde  (cytoplasm)
   Genes: kb|g.236175.CDS.209

3. ATP:L-homoserine O-phosphotransferase, EC 2.7.1.39
   ATP + L-Homoserine <-> ADP + O-Phospho-L-homoserine  (cytoplasm)
   Genes: kb|g.236175.CDS.207